2807625.3 (emmamglass/PATHGENN): Histidine metabolism
Organism: Staphylococcus sp. SM3655
15 reactions and 18 genes.
The model file names no subsystems; reactions are grouped by the subsystem or pathway that their identifiers have in BiGG, VMH, KEGG or MetaCyc, so a group may be only a fragment of its pathway.
Gene identifiers with a prefix, such as lhw:BSQ49_08450, appear to be sequence matches in KEGG and can belong to other species.

reaction | equation | compartment | EC | gene rule | PMID
Phosphoribosyladenosine Triphosphate:Pyrophosphate Phosphoribosyltransferase | PRPP + ATP → PPi + Phosphoribosyl-ATP + H+ | cytosol | 2.4.2.17 | lhw:BSQ49_08450 or sau:SA2471 | -
Phosphoribosyl-Atp Pyrophosphatase | H2O + Phosphoribosyl-ATP → Phosphoribosyl-AMP + PPi + 2 H+ | cytosol | 3.6.1.31 | sax:USA300HOU_2673 | -
1-(5-phospho-D-ribosyl)-AMP 1,6-hydrolase | H2O + Phosphoribosyl-AMP ⇌ phosphoribosylformiminoaicar-phosphate | cytosol | 3.5.4.19 | sax:USA300HOU_2673 | -
1-(5-Phosphoribosyl)-5-[(5-Phosphoribosylamino)Methylideneamino]Imidazole-4-Carboxamide Ketol-Isomerase | phosphoribosylformiminoaicar-phosphate ⇌ phosphoribulosylformimino-AICAR-phosphate | cytosol | 5.3.1.16 | suz:MS7_2679 | -
GLUTAMIDOTRANS-RXN | phosphoribulosylformimino-AICAR-phosphate + L-Glutamine → D-erythro-imidazol-glycerol-phosphate + AICAR + L-Glutamate + H+ | cytosol | 2.4.2.-, 4.1.3.-, 4.3.2.10 | sau:SA2467 or suz:MS7_2678 | -
5-Amino-2-oxopentanoate:2-oxoglutarate aminotransferase | imidazole acetol-phosphate + L-Glutamate ⇌ L-histidinol-phosphate + 2-Oxoglutarate | cytosol | 2.6.1.9 | sau:SA0679 or sac:SACOL2701 | -
HISTIDPHOS-RXN | H2O + L-histidinol-phosphate → L-Histidinol + Phosphate | cytosol | 3.1.3.15 | dms:E8L03_09040 | -
Histidinol dehydrogenase | NAD + L-Histidinol ⇌ NADH + H+ + L-Histidinal | cytosol | 1.1.1.23 | saa:SAUSA300_2611 | -
Histidinal dehydrogenase | L-Histidinal + H2O + NAD ⇌ NADH + 2 H+ + L-Histidine | cytosol | 1.1.1.23 | saa:SAUSA300_2611 | -
L-Histidine Ammonia-Lyase (Urocanate-Forming) | L-Histidine → Urocanate + NH3 | cytosol | 4.3.1.3 | sux:SAEMRSA15_00080 | -
4,5-Dihydro-4-oxo-5-imidazolepropanoate hydro-lyase | 4-Imidazolone-5-propanoate ⇌ H2O + Urocanate | cytosol | 4.2.1.49 | sau:SA2122 | -
N-Formimino-L-glutamate formiminohydrolase | Formamide + L-Glutamate → N-Formimino-L-glutamate + H2O | cytosol | 3.5.3.8 | sau:SA2125 | -
D-erythro-1-(Imidazol-4-yl)glycerol 3-phosphate hydro-lyase | D-erythro-imidazol-glycerol-phosphate → H2O + imidazole acetol-phosphate | cytosol | 4.2.1.19 | sau:SA2468 | -
Imidazole acetaldehyde:NAD+ oxidoreductase | Imidazole acetaldehyde + H2O + NAD ⇌ 4-Imidazoleacetate + NADH + 2 H+ | cytosol | 1.2.1.3 | sam:MW1861 or sam:MW2046 or sau:SA0162 | -
4-imidazolone-5-propanoate amidohydrolase | H2O + 4-Imidazolone-5-propanoate → N-Formimino-L-glutamate | cytosol | 3.5.2.7 | sam:MW2251 | -